1,6-Anhydro-N-acetylmuramic Acid Recycling (SMP0679334)

Organism: Citrobacter freundii ATCC 8090 = MTCC 1658
Category: Metabolite Pathway / Metabolic
Propagated by homology from SMP0002076

Summary
Most bacteria, including Escherichia coli, are composed of murein which protects and stabilizes the cell wall. Over half of the murein is broken down by Escherichia coli and recycled for the next generation. The main muropeptide is GlcNAc-anhydro-N-acetylmuramic acid (anhMurNAc)-l-Ala-γ-d-Glu-meso-Dap-d-Ala which enters the cytoplasm by AmpG protein. The peptide is then released from the muropeptide. 1,6-Anhydro-N-acetylmuramic acid (anhMurNAc) is recycled by its conversion to N-acetylglucosamine-phosphate (GlcNAc-P). The sugar is phosphorylated by anhydro-N-acetylmuramic acid kinase (AnmK) to produce MurNAc-P. Etherase cleaves MurNAc-P to produce N-acetyl-D-glucosamine 6-phosphate. The product can undergo further degradation or be recycled into peptidoglycan monomers. The pathway's final product is a peptidoglycan biosynthesis precursor, UDP-N-acetyl-α-D-muramate. The enzyme muropeptide ligase (mpl), attaches the recovered Ala-Glu-DAP tripeptide to the precursor UDP-N-acetyl-α-D-muramate to return to the peptide to the peptidoglycan biosynthetic pathway to synthesize the cell wall.